One subsystem of BiGGr 562_46743, a genome-scale metabolic model of Escherichia coli (genome 562.46743): 14 reactions and 10 genes.
The model file names no subsystems; reactions are grouped by the subsystem or pathway that their identifiers have in BiGG, VMH, KEGG or MetaCyc, so a group may be only a fragment of its pathway.

reaction | equation | compartment | EC | gene rule | PMID
homoserine O-succinyltransferase | L-homoserine + succinyl-CoA(5-) => coenzyme A(4-) + O-succinyl-L-homoserinate(1-) | cytosol | 2.3.1.46 | CICGLJBL_05056 | -
L-amino acid N-acyltransferase | acetyl-CoA(4-) + L-methionine <=> N-acetyl-L-methionine(1-) + coenzyme A(4-) + hydron | cytosol | - | CICGLJBL_02823 | -
O-succinylhomoserine lyase (L-cysteine) | L-cysteine zwitterion + O-succinyl-L-homoserinate(1-) => L-cystathionine + hydron + succinate(2-) | cytosol | 2.5.1.48 | CICGLJBL_05132 | -
cystathionine b-lyase | L-cystathionine + H2O => L-homocysteine zwitterion + ammonium + pyruvate | cytosol | 4.4.1.8 | CICGLJBL_00803 or CICGLJBL_02383 | -
homocysteine S-methyltransferase | (S)-S-adenosyl-L-methionine + L-homocysteine zwitterion => S-adenosyl-L-homocysteine zwitterion + hydron + L-methionine | cytosol | 2.1.1, 2.1.1.10 | GAP | -
S-adenosylhomocysteine nucleosidase | S-adenosyl-L-homocysteine zwitterion + H2O => adenine + S-(5-deoxy-D-ribos-5-yl)-L-homocysteine | cytosol | 3.2.2.9 | CICGLJBL_04517 | -
S-ribosylhomocysteine cleavage enzyme | S-(5-deoxy-D-ribos-5-yl)-L-homocysteine => (S)-4,5-dihydroxypentane-2,3-dione + L-homocysteine zwitterion | cytosol | 4.4.1.21 | CICGLJBL_01149 | -
autoinducer-2 kinase | ATP(4-) + (S)-4,5-dihydroxypentane-2,3-dione => ADP(3-) + (2S)-2-hydroxy-3,4-diketopentyl phosphate(2-) + hydron | cytosol | - | CICGLJBL_02756 | -
4,5-dihydroxy-2,3-pentanedione cyclization (spontaneous) | (S)-4,5-dihydroxypentane-2,3-dione => (2R,4S)-2-methyl-2,4-dihydroxydihydrofuran-3-one | cytosol | - | none (spontaneous) | -
(2R,4S)-2-methyl-2,3,3,4-tetrahydroxytetrahydrofuran synthesis (spontaneous) | H2O + (2R,4S)-2-methyl-2,4-dihydroxydihydrofuran-3-one => (2R,4S)-2-methyltetrahydrofuran-2,3,3,4-tetrol | cytosol | - | none (spontaneous) | -
Homocysteine Methyltransferase | L-homocysteine zwitterion + S-methyl-L-methionine => hydron + 2 L-methionine | cytosol | 2.1.1.10 | GAP | -
methionine adenosyltransferase | ATP(4-) + H2O + L-methionine => (S)-S-adenosyl-L-methionine + phosphate + diphosphate(3-) | cytosol | 2.5.1.6 | CICGLJBL_00867 | -
methionine oxidation (spontaneous) | hydrogen peroxide + L-methionine => H2O + L-methionine (S)-S-oxide | cytosol | - | none (spontaneous) | -
methionine oxidation 2 (spontaneous) | hydrogen peroxide + L-methionine => H2O + L-methionine (R)-S-oxide | cytosol | - | none (spontaneous) | -

Genes: CICGLJBL_05056, CICGLJBL_01149, CICGLJBL_00867, CICGLJBL_04517, CICGLJBL_00803, CICGLJBL_02383, CICGLJBL_05132, CICGLJBL_02756, CICGLJBL_02823, GAP

Subsystem: Methionine Metabolism